Pathway: Selenocompound metabolism - Bifidobacterium longum subsp. longum GT15
KEGG pathway blz00450
Organism: Bifidobacterium longum subsp. longum GT15 (Prokaryotes > Bacteria > Actinomycetota > Bifidobacterium)
The steps and any description are KEGG's general ones. This genome's genes are matched to them by orthology.
Only part of this genome's gene assignments is listed here.
Class: Metabolism > Metabolism of other amino acids

Reactions:
L-Selenocysteine => L-Alanine + Hydrogen selenide. L-Selenocysteine + Reduced acceptor <=> Hydrogen selenide + L-Alanine + Acceptor (R03599, EC 4.4.1.16). Catalysed by cysteine desulfurase / selenocysteine lyase: BLGT_04735.
L-Selenocysteine => L-Selenocystathionine. O-Phosphorylhomoserine + L-Selenocysteine <=> L-Selenocystathionine + Orthophosphate (R04944, EC 2.5.1.48). Catalysed by cystathionine gamma-synthase: BLGT_03095.
L-Selenocystathionine => Selenohomocysteine. L-Selenocystathionine + H2O <=> Selenohomocysteine + Ammonia + Pyruvate (R04941, EC 4.4.1.13). Catalysed by cysteine-S-conjugate beta-lyase: BLGT_07330; cysteine-S-conjugate beta-lyase: BLGT_07900, BLGT_09505.
Selenohomocysteine => L-Selenomethionine. Selenohomocysteine + 5-Methyltetrahydropteroyltri-L-glutamate <=> L-Selenomethionine + Tetrahydropteroyltri-L-glutamate (R09365, EC 2.1.1.14). Catalysed by 5-methyltetrahydropteroyltriglutamate--homocysteine methyltransferase: BLGT_05060.
L-Selenomethionine => Selenomethionyl-tRNA(Met). ATP + L-Selenomethionine + tRNA(Met) <=> AMP + Diphosphate + Selenomethionyl-tRNA(Met) (R04773, EC 6.1.1.10). Catalysed by methionyl-tRNA synthetase: BLGT_09810.
L-Selenocysteine => L-Selenocystathionine. O-Succinyl-L-homoserine + L-Selenocysteine <=> L-Selenocystathionine + Succinate (R04946, EC 2.5.1.48). Catalysed by cystathionine gamma-synthase: BLGT_03095.
Selenite => Hydrogen selenide. Hydrogen selenide + 3 NADP+ + 3 H2O <=> Selenite + 3 NADPH + 5 H+ (R03596, EC 1.8.1.9). Catalysed by thioredoxin reductase (NADPH): BLGT_00260, BLGT_00435.
Methylselenic acid => Methaneselenol. 2 NADPH + 2 H+ + Methylselenic acid <=> 2 NADP+ + 2 H2O + Methaneselenol (R09372, EC 1.8.1.9). Catalysed by thioredoxin reductase (NADPH): BLGT_00260, BLGT_00435.
